One subsystem of Lactobacillus salivarius strain AH4231 (Tjmoutinho/Lactobacillus), a genome-scale metabolic model of Ligilactobacillus salivarius: 3 reactions and 2 genes.
The model file names no subsystems; reactions are grouped by the subsystem or pathway that their identifiers have in BiGG, VMH, KEGG or MetaCyc, so a group may be only a fragment of its pathway.

1. rxn03366, EC 1.2.1.-
   H2O + NADP + 5-(2'-Formylethyl)-4,6-dihydroxypicolinate ⇌ NADPH + 2 H+ + 5-(2'-Carboxyethyl)-4,6-dihydroxypicolinate  (cytosol)
   Genes: 1624__SBML_DOTGSBML_DOT__peg_._219

2. rxn03365, EC 1.2.1.-
   H2O + NAD + 5-(2'-Formylethyl)-4,6-dihydroxypicolinate ⇌ NADH + 2 H+ + 5-(2'-Carboxyethyl)-4,6-dihydroxypicolinate  (cytosol)
   Genes: 1624__SBML_DOTGSBML_DOT__peg_._219

3. Indole-3-acetamide amidohydrolase, EC 3.5.1.4
   H2O + Indole-3-acetamide → NH3 + Indoleacetate  (cytosol)
   Genes: 1624__SBML_DOTGSBML_DOT__peg_._2020

Genes: 1624__SBML_DOTGSBML_DOT__peg_._219, 1624__SBML_DOTGSBML_DOT__peg_._2020

Subsystem: Tryptophan metabolism